One subsystem of Model Exported from COBRA Toolbox (emilpaulitz/PCM), a genome-scale metabolic model of an organism or community that the file does not name: 7 reactions and 7 genes.

- 2 Glutathione + Adenosine 5-phosphosulfate + 1.40205 prot_G00102 → Adenosine 5-monophosphate + 2 H+, proton + Sulfite + Glutathione disulfide in the chloroplast. APS reductase (EC 1.8.4.9), encoded by ATAre_6_1G54420. Rhea 14141, 14142; KEGG R05717; MetaNetX MNXR188165.
- Adenosine 5-triphosphate + H+, proton + Sulfate + 7.9064 prot_G00764 → Diphosphate, Pyrophosphate + Adenosine 5-phosphosulfate in the chloroplast. ATP sulfurylase (EC 2.7.7.4), encoded by ATAre_6_3G31980. Rhea 18133, 18134; KEGG R00529; MetaNetX MNXR188820.
- 2 Glutathione + Adenosine 5-phosphosulfate + 1.43201 prot_G00984 → Adenosine 5-monophosphate + 2 H+, proton + Sulfite + Glutathione disulfide in the chloroplast. APS reductase (EC 1.8.4.9), encoded by ATAre_6_4G14760. Rhea 14141, 14142; KEGG R05717; MetaNetX MNXR188165.
- Adenosine 5-triphosphate + H+, proton + Sulfate + 5.73776 prot_G01196 → Diphosphate, Pyrophosphate + Adenosine 5-phosphosulfate in the chloroplast. ATP sulfurylase (EC 2.7.7.4), encoded by ATAre_6_4G21870. Rhea 18133, 18134; KEGG R00529; MetaNetX MNXR188820.
- 2 Glutathione + Adenosine 5-phosphosulfate + 1.40258 prot_G00999 → Adenosine 5-monophosphate + 2 H+, proton + Sulfite + Glutathione disulfide in the chloroplast. APS reductase (EC 1.8.4.9), encoded by ATAre_6_4G29040. Rhea 14141, 14142; KEGG R05717; MetaNetX MNXR188165.
- Adenosine 5-triphosphate + H+, proton + Sulfate + 5.76409 prot_G01489 → Diphosphate, Pyrophosphate + Adenosine 5-phosphosulfate in the chloroplast. ATP sulfurylase (EC 2.7.7.4), encoded by ATAre_6_5G42560. Rhea 18133, 18134; KEGG R00529; MetaNetX MNXR188820.
- 7 H+, proton + Sulfite + 6 Reduced ferredoxin + 1.84182 prot_G01338 → 3 H2O, water + 6 Oxidized ferredoxin + Hydrosulfide in the chloroplast. SO3 reductase (EC 1.8.7.1), encoded by ATAre_6_5G13410. KEGG R00859; MetaNetX MNXR104653.

Genes: ATAre_6_1G54420, ATAre_6_4G14760, ATAre_6_4G29040, ATAre_6_3G31980, ATAre_6_4G21870, ATAre_6_5G42560, ATAre_6_5G13410

Subsystem: MetaCyc:assimilatory sulfate reduction II